Path2Models BMID000000142605: Butirosin and neomycin biosynthesis
Organism: Helicobacter pylori Shi417
1 reaction and 1 gene.
The model assigns no subsystems; reactions are grouped by the KEGG pathway of their KEGG reaction, so a group may be only a fragment of its pathway. Arrows are two-way because the pipeline did not curate directions.

1. ATP:D-glucose 6-phosphotransferase, EC 2.7.1.1, 2.7.1.2
   H(+) + beta-D-glucose 6-phosphate(2-) + ADP <-> ATP + D-glucopyranose  (intracellular)
   Genes: HPSH417_05205